Histidine metabolism in Streptococcus mitis SK1073
Subsystem of AGORA2 Streptococcus mitis SK1073, a genome-scale metabolic model of Streptococcus mitis SK1073, version 2.01. It holds 3 reactions and 4 genes.

1. formimidoylglutamase, EC 3.5.3.8
   N-Formimidoyl-L-glutamate + H2O + H+ → Formamide + L-glutamate  (cytosol)
   Genes: HMPREF9958_RS04780

2. Histidine Decarboxylase, EC 4.1.1.22, 4.1.1.28
   H+ + L-histidine → CO2 + Histamine  (cytosol)
   Genes: HMPREF9958_RS11370 or WP_000058153.1

3. N-Formyl-L-aspartate amidohydrolase
   H2O + N-Formyl-L-aspartate ⇌ L-aspartate + Formate  (cytosol)
   Genes: HMPREF9958_RS03700